Pathway: Folate biosynthesis - Pseudoalteromonas sp. SM9913
KEGG pathway psm00790
Organism: Pseudoalteromonas sp. SM9913 (Prokaryotes > Bacteria > other Gammaproteobacteria > Pseudoalteromonas)
Projected from a reference pathway through KEGG orthologs, so not all of it need apply to this organism.
Class: Metabolism > Metabolism of cofactors and vitamins

[Tetrahydrofolate biosynthesis, GTP => THF (module M00126, complete in this genome)]
1) GTP => Formamidopyrimidine nucleoside triphosphate. GTP + H2O <=> Formamidopyrimidine nucleoside triphosphate (R00428, EC 3.5.4.16). Catalysed by GTP cyclohydrolase IA: folE (PSM_A0074); GTP cyclohydrolase IB: PSM_A0595.
2) Formamidopyrimidine nucleoside triphosphate => 2,5-Diaminopyrimidine nucleoside triphosphate. Formamidopyrimidine nucleoside triphosphate + H2O <=> 2,5-Diaminopyrimidine nucleoside triphosphate + Formate (R05046, EC 3.5.4.16). Catalysed by GTP cyclohydrolase IA: folE; GTP cyclohydrolase IB: PSM_A0595.
3) 2,5-Diaminopyrimidine nucleoside triphosphate <=> 2,5-Diamino-6-(5'-triphosphoryl-3',4'-trihydroxy-2'-oxopentyl)-amino-4-oxopyrimidine (R05048, EC 3.5.4.16). Catalysed by GTP cyclohydrolase IA: folE; GTP cyclohydrolase IB: PSM_A0595.
4) 2,5-Diamino-6-(5'-triphosphoryl-3',4'-trihydroxy-2'-oxopentyl)-amino-4-oxopyrimidine => 7,8-Dihydroneopterin 3'-triphosphate. 7,8-Dihydroneopterin 3'-triphosphate + H2O <=> 2,5-Diamino-6-(5'-triphosphoryl-3',4'-trihydroxy-2'-oxopentyl)-amino-4-oxopyrimidine (R04639, EC 3.5.4.16). Catalysed by GTP cyclohydrolase IA: folE; GTP cyclohydrolase IB: PSM_A0595.
5) 7,8-Dihydroneopterin 3'-triphosphate => Dihydroneopterin phosphate. Reaction R04638. No gene is listed for this step.
6) Dihydroneopterin phosphate => 7,8-Dihydroneopterin. Reaction R04621. No gene is listed for this step.
  Alternative to steps 5-6: 7,8-Dihydroneopterin 3'-triphosphate => 7,8-Dihydroneopterin. 7,8-Dihydroneopterin 3'-triphosphate + 3 H2O <=> 7,8-Dihydroneopterin + 3 Orthophosphate (R04620, EC 3.1.3.1). Catalysed by alkaline phosphatase: PSM_A3085, PSM_A3086, PSM_B0581; alkaline phosphatase D: phoD (PSM_A1201).
7) 7,8-Dihydroneopterin => 6-(Hydroxymethyl)-7,8-dihydropterin. 7,8-Dihydroneopterin <=> Glycolaldehyde + 6-(Hydroxymethyl)-7,8-dihydropterin (R03504, EC 4.1.2.25). Catalysed by 7,8-dihydroneopterin aldolase/epimerase/oxygenase: folB (PSM_A0784).
8) 6-(Hydroxymethyl)-7,8-dihydropterin => 6-Hydroxymethyl-7,8-dihydropterin diphosphate. ATP + 6-(Hydroxymethyl)-7,8-dihydropterin <=> AMP + 6-Hydroxymethyl-7,8-dihydropterin diphosphate (R03503, EC 2.7.6.3). Catalysed by 2-amino-4-hydroxy-6-hydroxymethyldihydropteridine diphosphokinase: PSM_A0785, PSM_A2457.
9) From the product of step 7: 6-(Hydroxymethyl)-7,8-dihydropterin => Dihydropteroate. 6-(Hydroxymethyl)-7,8-dihydropterin + 4-Aminobenzoate <=> Dihydropteroate + H2O (R03066, EC 2.5.1.15). Catalysed by dihydropteroate synthase: folP (PSM_A2174).
10) From the product of step 8: 6-Hydroxymethyl-7,8-dihydropterin diphosphate => Dihydropteroate. 6-Hydroxymethyl-7,8-dihydropterin diphosphate + 4-Aminobenzoate <=> Diphosphate + Dihydropteroate (R03067, EC 2.5.1.15). Catalysed by dihydropteroate synthase: folP.
11) Dihydropteroate => Dihydrofolate. ATP + Dihydropteroate + L-Glutamate <=> ADP + Orthophosphate + Dihydrofolate (R02237, EC 6.3.2.12, 6.3.2.17). Catalysed by dihydrofolate synthase / folylpolyglutamate synthase: folC (PSM_A2139).
12) Dihydrofolate <=> Tetrahydrofolate. Tetrahydrofolate + NAD+ <=> Dihydrofolate + NADH + H+ (R00936, EC 1.5.1.3). Catalysed by dihydrofolate reductase: folA (PSM_A2690); dihydromonapterin reductase / dihydrofolate reductase: folM (PSM_A0075). Alternatively: Tetrahydrofolate + NADP+ <=> Dihydrofolate + NADPH + H+ (R00939, EC 1.5.1.3). Catalysed by dihydrofolate reductase: folA; dihydromonapterin reductase / dihydrofolate reductase: folM.

[PreQ1 biosynthesis, GTP => 7-Aminomethyl-7-deazaguanine (module M00988, partly present)]
1) GTP => Formamidopyrimidine nucleoside triphosphate. Reaction R00428 (folE, PSM_A0595), as in step 1 of module M00126.
2) Formamidopyrimidine nucleoside triphosphate => 2,5-Diaminopyrimidine nucleoside triphosphate. Reaction R05046 (folE, PSM_A0595), as in step 2 of module M00126.
3) 2,5-Diaminopyrimidine nucleoside triphosphate => 2,5-Diamino-6-(5'-triphosphoryl-3',4'-trihydroxy-2'-oxopentyl)-amino-4-oxopyrimidine. Reaction R05048 (folE, PSM_A0595), as in step 3 of module M00126.
4) 2,5-Diamino-6-(5'-triphosphoryl-3',4'-trihydroxy-2'-oxopentyl)-amino-4-oxopyrimidine => 7,8-Dihydroneopterin 3'-triphosphate. Reaction R04639 (folE, PSM_A0595), as in step 4 of module M00126.
5) 7,8-Dihydroneopterin 3'-triphosphate => 6-Carboxy-5,6,7,8-tetrahydropterin. Reaction R09959. No gene is listed for this step.
6) 6-Carboxy-5,6,7,8-tetrahydropterin => 7-Carboxy-7-carbaguanine. 6-Carboxy-5,6,7,8-tetrahydropterin <=> 7-Carboxy-7-carbaguanine + Ammonia (R10002, EC 4.3.99.3). Catalysed by 7-carboxy-7-deazaguanine synthase: queC (PSM_A1911).
7) 7-Carboxy-7-carbaguanine => 7-Cyano-7-carbaguanine. 2 ATP + Ammonia + 7-Carboxy-7-carbaguanine <=> 2 AMP + 2 Diphosphate + 7-Cyano-7-carbaguanine (R09978, EC 6.3.4.20). Catalysed by 7-cyano-7-deazaguanine synthase: PSM_A1912.
8) 7-Cyano-7-carbaguanine => 7-Aminomethyl-7-carbaguanine. 7-Aminomethyl-7-carbaguanine + 2 NADP+ <=> 7-Cyano-7-carbaguanine + 2 NADPH + 2 H+ (R07605, EC 1.7.1.13). Catalysed by 7-cyano-7-deazaguanine reductase: queF (PSM_A2022).

[Further reactions]
  GTP => 2,5-Diamino-6-(5-phospho-D-ribosylamino)pyrimidin-4(3H)-one. GTP + 4 H2O <=> Formate + 2,5-Diamino-6-(5-phospho-D-ribosylamino)pyrimidin-4(3H)-one + 2 Orthophosphate (R00425, EC 3.5.4.25). Catalysed by GTP cyclohydrolase II: ribA (PSM_A0576); 3,4-dihydroxy 2-butanone 4-phosphate synthase / GTP cyclohydrolase II: ribB (PSM_A0704).
  7,8-Dihydroneopterin 3'-triphosphate <=> 7,8-Dihydromonapterin 3'-triphosphate (R11082, EC 5.1.99.7). Catalysed by D-erythro-7,8-dihydroneopterin triphosphate epimerase: folX (PSM_A0073).
  7,8-Dihydroneopterin => 7,8-Dihydroxanthopterin. 7,8-Dihydroneopterin + Oxygen <=> 7,8-Dihydroxanthopterin + Formate + Glycolaldehyde (R11037, EC 1.13.11.81). Catalysed by 7,8-dihydroneopterin aldolase/epimerase/oxygenase: folB.
  7,8-Dihydroneopterin <=> 7,8-Dihydromonapterin (R11073, EC 5.1.99.8). Catalysed by 7,8-dihydroneopterin aldolase/epimerase/oxygenase: folB.
  7,8-Dihydromonapterin => 5,6,7,8-Tetrahydromonapterin. 5,6,7,8-Tetrahydromonapterin + NADP+ <=> 7,8-Dihydromonapterin + NADPH + H+ (R11019, EC 1.5.1.50). Catalysed by dihydromonapterin reductase / dihydrofolate reductase: folM.
  Dihydrofolate <=> Folate. Dihydrofolate + NAD+ <=> Folate + NADH + H+ (R02235, EC 1.5.1.3). Catalysed by dihydrofolate reductase: folA.
  Folate => Tetrahydrofolate. Tetrahydrofolate + 2 NAD+ <=> Folate + 2 NADH + 2 H+ (R00937, EC 1.5.1.3). Catalysed by dihydrofolate reductase: folA.
  Tetrahydrofolate <=> THF-L-glutamate. ATP + Tetrahydrofolate + L-Glutamate <=> ADP + Orthophosphate + THF-L-glutamate (R00942, EC 6.3.2.17). Catalysed by dihydrofolate synthase / folylpolyglutamate synthase: folC.
  Folate => Tetrahydrofolate. Tetrahydrofolate + 2 NADP+ <=> Folate + 2 NADPH + 2 H+ (R00940, EC 1.5.1.3). Catalysed by dihydrofolate reductase: folA.
  Dihydrofolate <=> Folate. Dihydrofolate + NADP+ <=> Folate + NADPH + H+ (R02236, EC 1.5.1.3). Catalysed by dihydrofolate reductase: folA.
  Tetrahydrobiopterin => 4a-Hydroxytetrahydrobiopterin. L-Phenylalanine + Tetrahydrobiopterin + Oxygen <=> L-Tyrosine + 4a-Hydroxytetrahydrobiopterin (R07211, EC 1.14.16.1). Catalysed by phenylalanine-4-hydroxylase: phhA (PSM_A2107).
  4a-Hydroxytetrahydrobiopterin => Dihydrobiopterin. 4a-Hydroxytetrahydrobiopterin <=> Dihydrobiopterin + H2O (R04734, EC 4.2.1.96). Catalysed by 4a-hydroxytetrahydrobiopterin dehydratase: phhB (PSM_A2106).
  7,8-Dihydrobiopterin => Tetrahydrobiopterin. Tetrahydrobiopterin + NADP+ <=> 7,8-Dihydrobiopterin + NADPH + H+ (R11765, EC 1.5.1.3). Catalysed by dihydrofolate reductase: folA.
  Chorismate => 4-Amino-4-deoxychorismate. Chorismate + L-Glutamine <=> 4-Amino-4-deoxychorismate + L-Glutamate (R01716, EC 2.6.1.85). Catalysed by para-aminobenzoate synthetase component II: pabA (PSM_A0210); para-aminobenzoate synthetase component I: pabB (PSM_A1860).
  4-Amino-4-deoxychorismate => 4-Aminobenzoate. 4-Amino-4-deoxychorismate <=> 4-Aminobenzoate + Pyruvate (R05553, EC 4.1.3.38). Catalysed by 4-amino-4-deoxychorismate lyase: PSM_A1254.
  THF-polyglutamate <=> THF-polyglutamate. ATP + THF-polyglutamate(n) + L-Glutamate <=> ADP + Orthophosphate + THF-polyglutamate(n+1) (R04241, EC 6.3.2.17). Catalysed by dihydrofolate synthase / folylpolyglutamate synthase: folC.

[Modules complete in this genome]
  Tetrahydrofolate biosynthesis, GTP => THF (M00126)
